One subsystem of Lactobacillus plantarum strain ATCC 8014 (Tjmoutinho/Lactobacillus), a genome-scale metabolic model of Lactiplantibacillus plantarum: 4 reactions and 6 genes.
The model file names no subsystems; reactions are grouped by the subsystem or pathway that their identifiers have in BiGG, VMH, KEGG or MetaCyc, so a group may be only a fragment of its pathway.

1. Sedoheptulose 1,7-bisphosphate D-glyceraldehyde-3-phosphate-lyase, EC 4.1.2.-, 4.1.2.13
   Sedoheptulose 1,7-bisphosphate <-> Glycerone-phosphate + D-Erythrose4-phosphate  (cytosol)
   Genes: 1590_._619_._peg_._302

2. D-Fructose 6-phosphate:D-glyceraldehyde-3-phosphate glycolaldehyde transferase, EC 2.2.1.1
   D-fructose-6-phosphate + Glyceraldehyde3-phosphate <-> D-Xylulose5-phosphate + D-Erythrose4-phosphate  (cytosol)
   Genes: 1590_._619_._peg_._3016 or 1590_._619_._peg_._946

3. Sedoheptulose 1,7-bisphosphate 1-phosphohydrolase, EC 3.1.3.11, 3.1.3.37
   H2O + Sedoheptulose 1,7-bisphosphate -> Phosphate + Sedoheptulose7-phosphate  (cytosol)
   Genes: 1590_._619_._peg_._2185

4. D-fructose-6-phosphate D-erythrose-4-phosphate-lyase (adding phosphate; acetyl-phosphate-forming), EC 4.1.2.22
   Phosphate + D-fructose-6-phosphate -> H2O + Acetylphosphate + D-Erythrose4-phosphate  (cytosol)
   Genes: 1590_._619_._peg_._2262 or 1590_._619_._peg_._3028

Genes: 1590_._619_._peg_._302, 1590_._619_._peg_._2185, 1590_._619_._peg_._2262, 1590_._619_._peg_._3028, 1590_._619_._peg_._3016, 1590_._619_._peg_._946

Subsystem: Carbon fixation in photosynthetic organisms